One subsystem of 83332.12 (emmamglass/ProbioticsAndWomensHealth), a genome-scale metabolic model of Mycobacterium tuberculosis H37Rv: 13 reactions and 26 genes.
The model file names no subsystems; reactions are grouped by the subsystem or pathway that their identifiers have in BiGG, VMH, KEGG or MetaCyc, so a group may be only a fragment of its pathway.
Gene identifiers with a prefix, such as caba:SBC2_75270, appear to be sequence matches in KEGG and can belong to other species.

reaction | equation | compartment | EC | gene rule | PMID
Complex_II | Succinate + Q <=> Fumarate + QH2 | cytosol | 1.3.5.1 | caba:SBC2_75270 or mtu:Rv1554 or mtn:ERDMAN_0276 or mtu:Rv3319 or mtu:Rv1552 or mtu:Rv1553 or mtu:Rv3316 or fva:FV113G1_13620 or mtn:ERDMAN_3635 or mtu:Rv1555 or mmic:RN08_3661 or mtu:Rv0248c | -
Fumarate Hydratase | L-Malate <=> H2O + Fumarate | cytosol | 4.2.1.2 | mtu:Rv1098c | -
Succinate Thiokinase | ATP + CoA + Succinate <=> ADP + Phosphate + Succinyl-CoA | cytosol | 6.2.1.5 | mtu:Rv0951 or mtu:Rv0952 | -
2-oxoacid dehydrogenase family protein | Succinyl-CoA + Dihydrolipoamide-E <=> S-Succinyldihydrolipoamide-E + CoA | cytosol | 2.3.1.61 | mtu:Rv2215 | -
2-oxoglutarate dehydrogenase E1 component, putative / oxoglutarate decarboxylase, putative / alpha-ketoglutaric dehydrogenase, putative | 3-Carboxy-1-hydroxypropyl-ThPP + Enzyme N6-(lipoyl)lysine <=> TPP + S-Succinyldihydrolipoamide-E | cytosol | 1.2.4.2 | bsd:BLASA_3982 | -
2-Oxoglutarate Dehydrogenase E1 Component, Putative / Oxoglutarate Decarboxylase, Putative / Alpha-Ketoglutaric Dehydrogenase, Putative | 2-Oxoglutarate + TPP + H+ => 3-Carboxy-1-hydroxypropyl-ThPP + CO2 | cytosol | 1.2.4.2 | bsd:BLASA_3982 | -
Pyruvic Carboxylase | ATP + Pyruvate + H2CO3 => ADP + Phosphate + Oxaloacetate + H+ | cytosol | 6.4.1.1 | mtu:Rv2967c | -
Citrate Synthase | H2O + Acetyl-CoA + Oxaloacetate => Citrate + CoA + H+ | cytosol | 2.3.3.1, 2.3.3.16, 2.3.3.3 | mtu:Rv0889c or mtu:Rv1131 or mtu:Rv0896 | -
Aconitate Hydratase | Citrate <=> H2O + cis-Aconitate | cytosol | 4.2.1.3, 4.2.1.4 | mte:CCDC5079_1371 or hyf:DTO96_101282 | -
Aconitate Hydratase, Cytoplasmic, Putative / Citrate Hydro-Lyase/Aconitase, Putative | cis-Aconitate + H2O <=> Isocitrate | cytosol | 4.2.1.3 | mte:CCDC5079_1371 or hyf:DTO96_101282 | -
Isocitrate:Nadp+ Oxidoreductase | Isocitrate + NADP <=> NADPH + H+ + Oxalosuccinate | cytosol | 1.1.1.42 | mtu:Rv3339c or mtu:Rv0066c | -
IDH (ambiguous) | Oxalosuccinate + H+ => CO2 + 2-Oxoglutarate | cytosol | 1.1.1.42, 4.1.1.- | mtu:Rv3339c or mtu:Rv0066c | -
Malate Dehydrogenase (Nad) | NAD + L-Malate <=> NADH + Oxaloacetate + H+ | cytosol | 1.1.1.299, 1.1.1.37 | mtu:Rv1240 | -

Genes: caba:SBC2_75270, mtu:Rv1554, mtn:ERDMAN_0276, mtu:Rv3319, mtu:Rv1552, mtu:Rv1553, mtu:Rv3316, fva:FV113G1_13620, mtn:ERDMAN_3635, mtu:Rv1555, mmic:RN08_3661, mtu:Rv0248c, mtu:Rv0951, mtu:Rv0952, mtu:Rv0889c, mtu:Rv1131, mtu:Rv0896, mtu:Rv3339c, mtu:Rv0066c, mtu:Rv2967c, mtu:Rv1240, mte:CCDC5079_1371, hyf:DTO96_101282, mtu:Rv2215, mtu:Rv1098c, bsd:BLASA_3982

Subsystem: Citrate cycle (TCA cycle)